Glutathione metabolism in Carnobacterium maltaromaticum
Subsystem of Carnobacterium_maltaromaticum_A35_bc79_testmultiplegenomes (TheMEMOLab/SalmonMicrobialGenomeAtlas_SMGA), a genome-scale metabolic model of Carnobacterium maltaromaticum. It holds 5 reactions and 9 genes.
The model file names no subsystems; reactions are grouped by the subsystem or pathway that their identifiers have in BiGG, VMH, KEGG or MetaCyc, so a group may be only a fragment of its pathway.

reaction | equation | compartment | EC | gene rule | PMID
R_rxn00650: L cysteinylglycine dipeptidase | H2O + Cys Gly <-> Glycine + L-Cysteine | cytosol | 3.4.11.1, 3.4.11.2, 3.4.11.23 | (Carnobacterium_maltaromaticum_A35_bc79__testmultiplegenomes.RAST.CDS.940 or Carnobacterium_maltaromaticum_A35_bc79__testmultiplegenomes.RAST.CDS.2929) or Carnobacterium_maltaromaticum_A35_bc79__testmultiplegenomes.RAST.CDS.2548 | -
R_rxn00646: L glutamate L cysteine gamma ligase ADP forming | ATP + L-Glutamate + L-Cysteine -> ADP + Phosphate + H+ + Gamma-L-Glutamyl-L-cysteine | cytosol | 6.3.2.2 | Carnobacterium_maltaromaticum_A35_bc79__testmultiplegenomes.RAST.CDS.1558 or Carnobacterium_maltaromaticum_A35_bc79__testmultiplegenomes.RAST.CDS.1557 | -
R_rxn00351: gamma L glutamyl L cysteine glycine ligase ADP forming | ATP + Glycine + Gamma-L-Glutamyl-L-cysteine -> ADP + Phosphate + H+ + Reduced glutathione | cytosol | 6.3.2.3 | Carnobacterium_maltaromaticum_A35_bc79__testmultiplegenomes.RAST.CDS.1557 or Carnobacterium_maltaromaticum_A35_bc79__testmultiplegenomes.RAST.CDS.1558 | -
R_rxn00086: glutathione NADP plus oxidoreductase | NADP+ + 2 Reduced glutathione <-> H+ + NADPH + Oxidized glutathione | cytosol | 1.6.4.2, 1.8.1.7 | Carnobacterium_maltaromaticum_A35_bc79__testmultiplegenomes.RAST.CDS.3273 or Carnobacterium_maltaromaticum_A35_bc79__testmultiplegenomes.RAST.CDS.3275 or Carnobacterium_maltaromaticum_A35_bc79__testmultiplegenomes.RAST.CDS.3274 | -
R_rxn00205: glutathione hydrogen peroxide oxidoreductase | Hydrogen peroxide + 2 Reduced glutathione -> 2 H2O + Oxidized glutathione | cytosol | 1.11.1.9 | Carnobacterium_maltaromaticum_A35_bc79__testmultiplegenomes.RAST.CDS.4111 | -